Glycine, serine, alanine, and threonine metabolism in Staphylococcus aureus subsp aureus 21201
Subsystem of AGORA2 Staphylococcus aureus subsp aureus 21201, a genome-scale metabolic model of Staphylococcus aureus subsp aureus 21201, version 2.01. It holds 22 reactions and 23 genes.

reaction | equation | compartment | EC | gene rule | PMID
ASPKi: aspartate kinase, irreversible | L-aspartate + ATP => 4-Phospho-L-aspartate + ADP | cytosol | - | 904731.3.2481.peg or 904731.3.656.peg | -
ASAD: aspartate-semialdehyde dehydrogenase | L-Aspartate 4-semialdehyde + NADP+ + phosphate <=> 4-Phospho-L-aspartate + H+ + NADPH | cytosol | 1.2.1.11 | 904731.3.655_2.peg | -
CHOLD: choline dehydrogenase | Choline + NAD+ => betaine aldehyde + H+ + NADH | cytosol | 1.1.1.-, 1.1.1.1 | SA21201_RS07815 | -
BETALDHx: betaine-aldehyde dehydrogenase | betaine aldehyde + H2O + NAD+ => glycine betaine + 2 H+ + NADH | cytosol | 1.2.1.8 | SA21201_RS07820 | -
BETALDHy: betaine-aldehyde dehydrogenase | betaine aldehyde + H2O + NADP+ => glycine betaine + 2 H+ + NADPH | cytosol | 1.2.1.8 | SA21201_RS07820 | -
GLYD: glycerate dehydrogenase | H+ + 3-hydroxypyruvate + NADH <=> D-glycerate + NAD+ | cytosol | 1.1.1.29 | SA21201_RS08995 or SA21201_RS05205 | -
GLYDy: Glycerate dehydrogenase (NADP) | H+ + 3-hydroxypyruvate + NADPH <=> D-glycerate + NADP+ | cytosol | 1.1.1.79, 1.1.1.81 | SA21201_RS05205 or SA21201_RS08995 | -
HSDx: homoserine dehydrogenase (NADH) | L-homoserine + NAD+ <=> L-Aspartate 4-semialdehyde + H+ + NADH | cytosol | 1.1.1.3 | 904731.3.2482.peg | -
HSDy: homoserine dehydrogenase (NADPH) | L-homoserine + NADP+ <=> L-Aspartate 4-semialdehyde + H+ + NADPH | cytosol | 1.1.1.3 | 904731.3.2482.peg | -
HSK: homoserine kinase | ATP + L-homoserine => ADP + H+ + O-phosphonato-L-homoserine(2-) | cytosol | 2.7.1.39 | 904731.3.2484_6.peg | -
THRS: Threonine Synthase | H2O + O-phosphonato-L-homoserine(2-) => phosphate + L-threonine | cytosol | 4.2.3.1 | 904731.3.2483.peg | -
THRAi: Threonine aldolase | L-threonine => Acetaldehyde + Glycine | cytosol | - | 904731.3.2470.peg | -
GCCa: glycine-cleavage complex | Glycine + H+ + Lipoylprotein => S-Aminomethyldihydrolipoylprotein + CO2 | cytosol | 1.4.4.2 | SA21201_RS04940 or SA21201_RS04945 | -
GCCb: glycine cleavage complex | S-Aminomethyldihydrolipoylprotein + 5,6,7,8-Tetrahydrofolate => Dihydrolipolprotein + 5,10-Methylenetetrahydrofolate + Ammonium | cytosol | 2.1.2.10 | SA21201_RS11495 and SA21201_RS04950 | -
GCCc: glycine-cleavage complex | Dihydrolipolprotein + NAD+ => H+ + Lipoylprotein + NADH | cytosol | 1.8.1.4 | (SA21201_RS11495 and unknown gene) or (SA21201_RS04940 and SA21201_RS04945 and SA21201_RS11495) | -
GHMT2r: Glycine Hydroxymethyltransferase, Reversible | L-serine + 5,6,7,8-Tetrahydrofolate <=> Glycine + H2O + 5,10-Methylenetetrahydrofolate | cytosol | 2.1.2.1 | 904731.3.1455.peg | -
GLYATi: glycine C-acetyltransferase irreversible | Acetyl-CoA + Glycine => L-2-amino-3-oxobutanoic acid + CoA | cytosol | - | 904731.3.1397_4.peg | -
THRD: L-threonine dehydrogenase | NAD+ + L-threonine => L-2-amino-3-oxobutanoic acid + H+ + NADH | cytosol | 1.1.1.103 | 904731.3.1393.peg | -
THRD_L: L-Threonine Deaminase | L-threonine => 2-Oxobutanoate + Ammonium | cytosol | 4.3.1.19 | 904731.3.2355_3.peg or 904731.3.851_2.peg | -
PGCDr: 3-Phospho-D-glycerateNAD+ 2-oxidoreductase | 3-Phospho-D-glycerate + NAD+ <=> 3-phosphonatooxypyruvate(3-) + H+ + NADH | cytosol | 1.1.1.95 | SA21201_RS15175 | -
PSERT: Phosphoserine Transaminase | 3-phosphonatooxypyruvate(3-) + L-glutamate => 2-Oxoglutarate + O-Phospho-L-serine | cytosol | 2.6.1.52 | 904731.3.2244_3.peg | -
PSP_L: Phosphoserine Phosphatase (L-Serine) | H2O + O-Phospho-L-serine => phosphate + L-serine | cytosol | 3.1.3.3 | 904731.3.2246_4.peg | -